Reactions with no subsystem in Staphylococcus aureus subsp. aureus N315
Subsystem of Published model iSB619, a genome-scale metabolic model of Staphylococcus aureus subsp. aureus N315. It holds 50 reactions and 53 genes.

1. 4-Methyl-2-oxopentanoate:lipoamide oxidoreductase(decarboxylating and acceptor-2-methylpropanoylating), EC 1.2.4.4
   4-Methyl-2-oxopentanoate + H+ + Lipoamide ⇌ S-(3-Methylbutanoyl)-dihydrolipoamide + CO2  (cytosol)
   Genes: SA1348 and SA1347

2. acyl-CoA dehydrogenase (decanoyl-CoA), EC 1.3.99.3
   Decanoyl-CoA (n-C10:0CoA) + NAD+ ⇌ trans-Dec-2-enoyl-CoA + H+ + NADH  (cytosol)
   Genes: SA2080

3. acyl-CoA dehydrogenase (dodecanoyl-CoA)
   Dodecanoyl-CoA (n-C12:0CoA) + NAD+ ⇌ trans-Dodec-2-enoyl-CoA + H+ + NADH  (cytosol)
   Genes: SA2080

4. adenylosuccinate lyase
   N6-(1,2-Dicarboxyethyl)-AMP → AMP + Fumarate  (cytosol)
   Genes: SA1724

5. Diacylglycerol kinase
   0.02 1,2-Daicylglycerol (Saureus) + ATP → ADP + H+ + 0.02 phosphatidate (Saureus)  (cytosol)
   Genes: SA1398

6. dethiobiotin synthase
   ATP + CO2 + 7,8-Diaminononanoate ⇌ ADP + Dethiobiotin + 3 H+ + Phosphate  (cytosol)
   Genes: SA2215

7. 3-dehydroquinate dehydratase
   3-Dehydroquinate ⇌ 3-Dehydroshikimate + H2O  (cytosol)
   Genes: SA0756

8. formate dehydrogenase
   Formate + NAD+ → CO2 + NADH  (cytosol)
   Genes: SA0171 and SA2102

9. beta-fructofuranosidase
   H2O + Sucrose 6-phosphate → D-Fructose + D-Glucose 6-phosphate  (cytosol)
   Genes: SA1846

10. D-sorbitol dehydrogenase (R)
   NAD+ + D-Sorbitol ⇌ D-Fructose + H+ + NADH  (cytosol)
   Genes: SA0239 or SA0240

11. S Aureus Biomass based on B Subtilis precursors
   1241 3-Phospho-D-glycerate + 2097 Acetyl-CoA + 1236 2-Oxoglutarate + 35115 ATP + 397 D-Erythrose 4-phosphate + 428 Glyceraldehyde 3-phosphate + 712 D-Glucose 6-phosphate + 542 Glycine + 14405 NADPH + 8066 Ammonium + 1785 Oxaloacetate + 642 Phosphoenolpyruvate + 1640 Phosphate + 2994 Pyruvate + 445 alpha-D-Ribose 5-phosphate + 262 L-Serine + 195 Sulfate → 2852 CO2 + 3015 NADH  (cytosol) Closed in the default model.

12. NAD(P)H-flavin oxidoreductase
   Reduced FMN + NADP+ → FMN + H+ + NADPH  (cytosol)
   Genes: SA0328 or SA0518

13. glutamate dehydrogenase (NAD)
   L-Glutamate + H2O + NAD+ → 2-Oxoglutarate + H+ + NADH + Ammonium  (cytosol)
   Genes: SA0819

14. Hydroxymethylglutaryl CoA synthase (ir)
   Acetoacetyl-CoA + Acetyl-CoA + H2O → CoA + H+ + Hydroxymethylglutaryl-CoA  (cytosol)
   Genes: SA2334

15. Hydroxymethylglutaryl CoA reductase (ir)
   2 H+ + Hydroxymethylglutaryl-CoA + 2 NADPH → CoA + (R)-Mevalonate + 2 NADP+  (cytosol)
   Genes: SA2333

16. acetohydroxy acid isomeroreductase
   (S)-2-Acetolactate + H+ + NADPH → (R)-2,3-Dihydroxy-3-methylbutanoate + NADP+  (cytosol)
   Genes: SA1861

17. ketol-acid reductoisomerase (2-Aceto-2-hydroxybutanoate)
   (S)-2-Aceto-2-hydroxybutanoate + H+ + NADPH → (R)-2,3-Dihydroxy-3-methylpentanoate + NADP+  (cytosol)
   Genes: SA1861

18. b-ketoacyl synthetase (Anteiso-C19:0)
   2-Methylbutanoyl-CoA + 20 H+ + 7 Malonyl-CoA + 14 NADPH → 7 CO2 + 8 CoA + Fatty Acid (Anteiso-C19:0) + 6 H2O + 14 NADP+  (cytosol)
   Genes: SA0842 and SA0843

19. b-ketoacyl synthetase (C20:0)
   Acetyl-CoA + 26 H+ + 9 Malonyl-CoA + 18 NADPH → 9 CO2 + 10 CoA + Fatty Acid (C20:0) + 8 H2O + 18 NADP+  (cytosol)
   Genes: SA0842 and SA0843

20. maltose O-acetyltransferase
   Acetyl-CoA + Maltose → Acetyl-maltose + CoA  (cytosol)
   Genes: SA2342

21. NALN6
   2-Amino-3-phosphonopropanoate + N-Acetyl-L-2-amino-6-oxopimelate → 3-Phosphonopyruvate + N6-Acetyl-LL-2,6-diaminoheptanedioate  (cytosol)
   Genes: SA1544 or SA0902

22. NAPRTase (rev)
   H+ + Nicotinate + 5-Phospho-alpha-D-ribose 1-diphosphate ⇌ Nicotinate D-ribonucleotide + Diphosphate  (cytosol)
   Genes: SA1729

23. 1-(5-phosphoribosyl)-5-[(5-phosphoribosylamino)methylideneamino)imidazole-4-carboxamide isomerase (irreversible)
   1-(5-Phosphoribosyl)-5-[(5-phosphoribosylamino)methylideneamino]imidazole-4-carboxamide → 5-[(5-phospho-1-deoxyribulos-1-ylamino)methylideneamino]-1-(5-phosphoribosyl)imidazole-4-carboxamide  (cytosol)
   Genes: SA2466

24. streptomycin 3"-adenylyltransferase
   Streptomycin + ATP + H+ → 3"-Adenylylstreptomycin + Diphosphate  (cytosol)
   Genes: SA0765 or SA2385 or SA1481 or SA1952 or SA0049

25. Free Fatty Acid composition for SA
   7.7 Fatty acid (Iso-C17:0) + 18.1 Fatty acid (Anteiso-C17:0) + 19.3 Fatty acid (Iso-C15:0) + 32.7 Fatty acid (Anteiso-C15:0) + 4.7 Fatty acid (iso-C16:0) + 10.1 Hexadecanoate (n-C16:0) → SA Free Fatty Acids  (cytosol)

26. SA biomass 2 without ions
   0.42 1,2-Diacylglycerol (E.coli) + 1.27 LL-2,6-Diaminoheptanedioate + 0.6 Diglucosyl Diglyceride (SA) + 0.01 SA Free Fatty Acids + 1.22 N-Acetyl-D-glucosamine 1-phosphate + 0.38 N-Acetyl-D-glucosamine + 6.6 L-Alanine + 3.11 AMP + 3.88 L-Arginine + 4.48 L-Asparagine + 4.48 L-Aspartate + 20 ATP + 2.51 Cardiolipin (Ecoli) + 2.2 CMP + 0.79 L-Cysteine + 0.76 dAMP + 0.53 dCMP + 0.6 dGMP + 0.73 dTMP + 0.23 D-Glucosamine 1-phosphate + 0.38 D-Glucose + 5.3 Glucosyl Phosphoglycerol (SA) + 8.72 L-Glutamine + 9.68 L-Glutamate + 3.51 Glycine + 4.01 GMP + 20 H2O + 1.45 L-Histidine + 4.06 L-Isoleucine + 5.21 L-Leucine + 5.45 L-Lysine + 1.94 L-Methionine + 0.01 Phosphatidylananine_SA + 0.89 Phosphatidylethanolamine (ecoli) + 2.31 Phosphatidylglycerol (Ecoli) + 0.01 Phosphatidylglycine_SA + 3.33 L-Phenylalanine + 0.01 Phosphatidylleucine_SA + 0.15 Phosphatidyllysine_SA + 2.12 L-Proline + 2.6 L-Serine + 2.86 minor teichoic acid (acetylgalactosamine glucose phosphate, n=30) + 2.54 L-Threonine + 1.27 L-Tryptophan + 2.3 L-Tyrosine + 1.78 UDP-N-acetylmuramate + 2.39 UMP + 4.12 L-Valine → 20 ADP + 20 H+ + 20 Phosphate  (cytosol) Closed in the default model.

27. SA biomass 2 without ions or DGDG
   0.42 1,2-Diacylglycerol (E.coli) + 1.27 LL-2,6-Diaminoheptanedioate + 0.01 SA Free Fatty Acids + 1.22 N-Acetyl-D-glucosamine 1-phosphate + 0.38 N-Acetyl-D-glucosamine + 6.6 L-Alanine + 3.11 AMP + 3.88 L-Arginine + 4.48 L-Asparagine + 4.48 L-Aspartate + 20 ATP + 2.51 Cardiolipin (Ecoli) + 2.2 CMP + 0.79 L-Cysteine + 0.76 dAMP + 0.53 dCMP + 0.6 dGMP + 0.73 dTMP + 0.23 D-Glucosamine 1-phosphate + 0.38 D-Glucose + 5.3 Glucosyl Phosphoglycerol (SA) + 8.72 L-Glutamine + 9.68 L-Glutamate + 3.51 Glycine + 4.01 GMP + 20 H2O + 1.45 L-Histidine + 4.06 L-Isoleucine + 5.21 L-Leucine + 5.45 L-Lysine + 1.94 L-Methionine + 0.01 Phosphatidylananine_SA + 0.89 Phosphatidylethanolamine (ecoli) + 2.31 Phosphatidylglycerol (Ecoli) + 0.01 Phosphatidylglycine_SA + 3.33 L-Phenylalanine + 0.01 Phosphatidylleucine_SA + 0.15 Phosphatidyllysine_SA + 2.12 L-Proline + 2.6 L-Serine + 2.86 minor teichoic acid (acetylgalactosamine glucose phosphate, n=30) + 2.54 L-Threonine + 1.27 L-Tryptophan + 2.3 L-Tyrosine + 1.78 UDP-N-acetylmuramate + 2.39 UMP + 4.12 L-Valine → 20 ADP + 20 H+ + 20 Phosphate  (cytosol) Closed in the default model.

28. SA biomass 3 without ions
   0.42 1,2-Diacylglycerol (E.coli) + 1.27 LL-2,6-Diaminoheptanedioate + 0.01 SA Free Fatty Acids + 1.22 N-Acetyl-D-glucosamine 1-phosphate + 0.38 N-Acetyl-D-glucosamine + 6.6 L-Alanine + 3.11 AMP + 3.88 L-Arginine + 4.48 L-Asparagine + 4.48 L-Aspartate + 20 ATP + 2.51 Cardiolipin (Ecoli) + 2.2 CMP + 0.79 L-Cysteine + 0.76 dAMP + 0.53 dCMP + 0.012068 Diglucosyl-diacylglycerol (SA) + 0.6 dGMP + 0.73 dTMP + 0.23 D-Glucosamine 1-phosphate + 0.38 D-Glucose + 5.3 Glucosyl Phosphoglycerol (SA) + 8.72 L-Glutamine + 9.68 L-Glutamate + 3.51 Glycine + 4.01 GMP + 20 H2O + 1.45 L-Histidine + 4.06 L-Isoleucine + 5.21 L-Leucine + 5.45 L-Lysine + 1.94 L-Methionine + 0.01 Phosphatidylananine_SA + 0.89 Phosphatidylethanolamine (ecoli) + 2.31 Phosphatidylglycerol (Ecoli) + 0.01 Phosphatidylglycine_SA + 3.33 L-Phenylalanine + 0.01 Phosphatidylleucine_SA + 0.15 Phosphatidyllysine_SA + 2.12 L-Proline + 2.6 L-Serine + 2.86 minor teichoic acid (acetylgalactosamine glucose phosphate, n=30) + 2.54 L-Threonine + 1.27 L-Tryptophan + 2.3 L-Tyrosine + 1.78 UDP-N-acetylmuramate + 2.39 UMP + 4.12 L-Valine → 20 ADP + 20 H+ + 20 Phosphate  (cytosol) Closed in the default model.

29. SA biomass 3 without ions
   0.42 1,2-Diacylglycerol (E.coli) + 1.27 LL-2,6-Diaminoheptanedioate + 0.01 SA Free Fatty Acids + 1.22 N-Acetyl-D-glucosamine 1-phosphate + 0.38 N-Acetyl-D-glucosamine + 6.6 L-Alanine + 3.11 AMP + 3.88 L-Arginine + 4.48 L-Asparagine + 4.48 L-Aspartate + 20000 ATP + 2.51 Cardiolipin (Ecoli) + 2.2 CMP + 0.79 L-Cysteine + 0.76 dAMP + 0.53 dCMP + 0.012068 Diglucosyl-diacylglycerol (SA) + 0.6 dGMP + 0.73 dTMP + 0.23 D-Glucosamine 1-phosphate + 0.38 D-Glucose + 5.3 Glucosyl Phosphoglycerol (SA) + 8.72 L-Glutamine + 9.68 L-Glutamate + 3.51 Glycine + 4.01 GMP + 20000 H2O + 1.45 L-Histidine + 4.06 L-Isoleucine + 5.21 L-Leucine + 5.45 L-Lysine + 1.94 L-Methionine + 0.01 Phosphatidylananine_SA + 0.89 Phosphatidylethanolamine (ecoli) + 2.31 Phosphatidylglycerol (Ecoli) + 0.01 Phosphatidylglycine_SA + 3.33 L-Phenylalanine + 0.01 Phosphatidylleucine_SA + 0.15 Phosphatidyllysine_SA + 2.12 L-Proline + 2.6 L-Serine + 2.86 minor teichoic acid (acetylgalactosamine glucose phosphate, n=30) + 2.54 L-Threonine + 1.27 L-Tryptophan + 2.3 L-Tyrosine + 1.78 UDP-N-acetylmuramate + 2.39 UMP + 4.12 L-Valine → 20000 ADP + 20000 H+ + 20000 Phosphate  (cytosol) Closed in the default model.

30. SA biomass 4 without ions
   0.42 1,2-Daicylglycerol (Saureus) + 1.27 LL-2,6-Diaminoheptanedioate + 0.01 SA Free Fatty Acids + 1.22 N-Acetyl-D-glucosamine 1-phosphate + 0.38 N-Acetyl-D-glucosamine + 6.6 L-Alanine + 3.11 AMP + 3.88 L-Arginine + 4.48 L-Asparagine + 4.48 L-Aspartate + 20000 ATP + 2.51 Cardiolipin (Saureus) + 2.2 CMP + 0.79 L-Cysteine + 0.76 dAMP + 0.53 dCMP + 0.012068 Diglucosyl-diacylglycerol (SA) 2 + 0.6 dGMP + 0.73 dTMP + 0.23 D-Glucosamine 1-phosphate + 0.38 D-Glucose + 5.3 Glucosyl Phosphoglycerol (SA) + 8.72 L-Glutamine + 9.68 L-Glutamate + 3.51 Glycine + 4.01 GMP + 20000 H2O + 1.45 L-Histidine + 4.06 L-Isoleucine + 5.21 L-Leucine + 5.45 L-Lysine + 1.94 L-Methionine + 0.01 Phosphatidylalanine_SA2 + 0.89 Phosphatidylethanolamine (Saureus) + 2.31 Phosphatidylglycerol (Saureus) + 0.01 Phosphatidylglycine_SA2 + 3.33 L-Phenylalanine + 0.01 Phosphatidylleucine_SA2 + 0.15 Phosphatidyllysine_SA2 + 2.12 L-Proline + 2.6 L-Serine + 2.86 minor teichoic acid (acetylgalactosamine glucose phosphate, n=30) + 2.54 L-Threonine + 1.27 L-Tryptophan + 2.3 L-Tyrosine + 1.78 UDP-N-acetylmuramate + 2.39 UMP + 4.12 L-Valine → 20000 ADP + 20000 H+ + 20000 Phosphate  (cytosol) Closed in the default model.

31. SA biomass 5 without ions
   0.42 1,2-Daicylglycerol (Saureus) + 1.27 LL-2,6-Diaminoheptanedioate + 0.01 SA Free Fatty Acids + 1.22 N-Acetyl-D-glucosamine 1-phosphate + 0.38 N-Acetyl-D-glucosamine + 6.6 L-Alanine + 3.11 AMP + 3.88 L-Arginine + 4.48 L-Asparagine + 4.48 L-Aspartate + 20000 ATP + 2.51 Cardiolipin (Saureus) + 2.2 CMP + 0.79 L-Cysteine + 0.76 dAMP + 0.53 dCMP + 0.012068 Diglucosyl-diacylglycerol (SA) 2 + 0.6 dGMP + 0.73 dTMP + 0.23 D-Glucosamine 1-phosphate + 5.3 Glucosyl Phosphoglycerol (SA) + 8.72 L-Glutamine + 9.68 L-Glutamate + 3.51 Glycine + 4.01 GMP + 20000 H2O + 1.45 L-Histidine + 4.06 L-Isoleucine + 5.21 L-Leucine + 5.45 L-Lysine + 1.94 L-Methionine + 0.01 Phosphatidylalanine_SA2 + 0.89 Phosphatidylethanolamine (Saureus) + 2.31 Phosphatidylglycerol (Saureus) + 0.01 Phosphatidylglycine_SA2 + 3.33 L-Phenylalanine + 0.01 Phosphatidylleucine_SA2 + 0.15 Phosphatidyllysine_SA2 + 2.12 L-Proline + 2.6 L-Serine + 2.86 minor teichoic acid (acetylgalactosamine glucose phosphate, n=30) + 2.54 L-Threonine + 1.27 L-Tryptophan + 2.3 L-Tyrosine + 1.78 UDP-N-acetylmuramate + 2.39 UMP + 4.12 L-Valine → 20000 ADP + 20000 H+ + 20000 Phosphate  (cytosol) Closed in the default model.

32. SA biomass 6 without ions
   0.42 1,2-Daicylglycerol (Saureus) + 1.27 LL-2,6-Diaminoheptanedioate + 0.01 SA Free Fatty Acids + 1.22 N-Acetyl-D-glucosamine 1-phosphate + 0.38 N-Acetyl-D-glucosamine + 6.6 L-Alanine + 3.11 AMP + 3.88 L-Arginine + 4.48 L-Asparagine + 4.48 L-Aspartate + 20000 ATP + 2.51 Cardiolipin (Saureus) + 2.2 CMP + 0.79 L-Cysteine + 0.76 dAMP + 0.53 dCMP + 0.012068 Diglucosyl-diacylglycerol (SA) 2 + 0.6 dGMP + 0.73 dTMP + 0.23 D-Glucosamine 1-phosphate + 5.3 Glucosyl Phosphoglycerol (SA) + 8.72 L-Glutamine + 9.68 L-Glutamate + 3.51 Glycine + 4.01 GMP + 20000 H2O + 0.01 Heme O + 1.45 L-Histidine + 4.06 L-Isoleucine + 5.21 L-Leucine + 5.45 L-Lysine + 1.94 L-Methionine + 0.01 Phosphatidylalanine_SA2 + 0.89 Phosphatidylethanolamine (Saureus) + 2.31 Phosphatidylglycerol (Saureus) + 0.01 Phosphatidylglycine_SA2 + 3.33 L-Phenylalanine + 0.01 Phosphatidylleucine_SA2 + 0.15 Phosphatidyllysine_SA2 + 2.12 L-Proline + 0.01 Putrescine + 2.6 L-Serine + 0.01 Siroheme + 0.01 Spermidine + 2.86 minor teichoic acid (acetylgalactosamine glucose phosphate, n=30) + 2.54 L-Threonine + 1.27 L-Tryptophan + 2.3 L-Tyrosine + 1.78 UDP-N-acetylmuramate + 2.39 UMP + 4.12 L-Valine → 20000 ADP + 20000 H+ + 20000 Phosphate  (cytosol) Closed in the default model.

33. SA biomass 6 without ions
   0.42 1,2-Daicylglycerol (Saureus) + 1.27 LL-2,6-Diaminoheptanedioate + 0.01 SA Free Fatty Acids + 1.22 N-Acetyl-D-glucosamine 1-phosphate + 0.38 N-Acetyl-D-glucosamine + 6.6 L-Alanine + 3.11 AMP + 3.88 L-Arginine + 4.48 L-Asparagine + 4.48 L-Aspartate + 20000 ATP + 2.51 Cardiolipin (Saureus) + 2.2 CMP + 0.79 L-Cysteine + 0.76 dAMP + 0.53 dCMP + 0.012068 Diglucosyl-diacylglycerol (SA) 2 + 0.6 dGMP + 0.73 dTMP + 0.23 D-Glucosamine 1-phosphate + 5.3 Glucosyl Phosphoglycerol (SA) + 8.72 L-Glutamine + 9.68 L-Glutamate + 3.51 Glycine + 4.01 GMP + 20000 H2O + 1.45 L-Histidine + 4.06 L-Isoleucine + 5.21 L-Leucine + 5.45 L-Lysine + 1.94 L-Methionine + 0.01 Phosphatidylalanine_SA2 + 0.89 Phosphatidylethanolamine (Saureus) + 2.31 Phosphatidylglycerol (Saureus) + 0.01 Phosphatidylglycine_SA2 + 3.33 L-Phenylalanine + 0.01 Phosphatidylleucine_SA2 + 0.15 Phosphatidyllysine_SA2 + 2.12 L-Proline + 0.01 Putrescine + 2.6 L-Serine + 0.01 Spermidine + 2.86 minor teichoic acid (acetylgalactosamine glucose phosphate, n=30) + 2.54 L-Threonine + 1.27 L-Tryptophan + 2.3 L-Tyrosine + 1.78 UDP-N-acetylmuramate + 2.39 UMP + 4.12 L-Valine → 20000 ADP + 20000 H+ + 20000 Phosphate  (cytosol) Closed in the default model.

34. SA biomass 7 without ions
   0.01 10-Formyltetrahydrofolate + 0.42 1,2-Daicylglycerol (Saureus) + 1.27 LL-2,6-Diaminoheptanedioate + 0.01 SA Free Fatty Acids + 1.22 N-Acetyl-D-glucosamine 1-phosphate + 0.38 N-Acetyl-D-glucosamine + 6.6 L-Alanine + 3.11 AMP + 3.88 L-Arginine + 4.48 L-Asparagine + 4.48 L-Aspartate + 20000 ATP + 2.51 Cardiolipin (Saureus) + 2.2 CMP + 0.79 L-Cysteine + 0.76 dAMP + 0.53 dCMP + 0.012068 Diglucosyl-diacylglycerol (SA) 2 + 0.6 dGMP + 0.73 dTMP + 0.01 FAD + 0.23 D-Glucosamine 1-phosphate + 5.3 Glucosyl Phosphoglycerol (SA) + 8.72 L-Glutamine + 9.68 L-Glutamate + 3.51 Glycine + 4.01 GMP + 20000 H2O + 0.01 Heme O + 1.45 L-Histidine + 4.06 L-Isoleucine + 5.21 L-Leucine + 5.45 L-Lysine + 1.94 L-Methionine + 0.01 5,10-Methylenetetrahydrofolate + 0.01 NAD+ + 0.01 NADP+ + 0.01 Phosphatidylalanine_SA2 + 0.89 Phosphatidylethanolamine (Saureus) + 2.31 Phosphatidylglycerol (Saureus) + 0.01 Phosphatidylglycine_SA2 + 3.33 L-Phenylalanine + 0.01 Phosphatidylleucine_SA2 + 0.15 Phosphatidyllysine_SA2 + 2.12 L-Proline + 0.01 Putrescine + 2.6 L-Serine + 0.01 Siroheme + 0.01 Spermidine + 2.86 minor teichoic acid (acetylgalactosamine glucose phosphate, n=30) + 0.01 5,6,7,8-Tetrahydrofolate + 2.54 L-Threonine + 1.27 L-Tryptophan + 2.3 L-Tyrosine + 1.78 UDP-N-acetylmuramate + 2.39 UMP + 4.12 L-Valine → 20000 ADP + 20000 H+ + 20000 Phosphate  (cytosol) Closed in the default model.

35. SA biomass 7 without ions
   0.01 10-Formyltetrahydrofolate + 0.42 1,2-Daicylglycerol (Saureus) + 1.27 LL-2,6-Diaminoheptanedioate + 0.01 SA Free Fatty Acids + 1.22 N-Acetyl-D-glucosamine 1-phosphate + 0.38 N-Acetyl-D-glucosamine + 6.6 L-Alanine + 3.11 AMP + 3.88 L-Arginine + 4.48 L-Asparagine + 4.48 L-Aspartate + 20000 ATP + 2.51 Cardiolipin (Saureus) + 2.2 CMP + 0.79 L-Cysteine + 0.76 dAMP + 0.53 dCMP + 0.012068 Diglucosyl-diacylglycerol (SA) 2 + 0.6 dGMP + 0.73 dTMP + 0.01 FAD + 0.23 D-Glucosamine 1-phosphate + 5.3 Glucosyl Phosphoglycerol (SA) + 8.72 L-Glutamine + 9.68 L-Glutamate + 3.51 Glycine + 4.01 GMP + 20000 H2O + 1.45 L-Histidine + 4.06 L-Isoleucine + 5.21 L-Leucine + 5.45 L-Lysine + 1.94 L-Methionine + 0.01 5,10-Methylenetetrahydrofolate + 0.01 NAD+ + 0.01 NADP+ + 0.01 Phosphatidylalanine_SA2 + 0.89 Phosphatidylethanolamine (Saureus) + 2.31 Phosphatidylglycerol (Saureus) + 0.01 Phosphatidylglycine_SA2 + 3.33 L-Phenylalanine + 0.01 Phosphatidylleucine_SA2 + 0.15 Phosphatidyllysine_SA2 + 2.12 L-Proline + 0.01 Putrescine + 2.6 L-Serine + 0.01 Spermidine + 2.86 minor teichoic acid (acetylgalactosamine glucose phosphate, n=30) + 0.01 5,6,7,8-Tetrahydrofolate + 2.54 L-Threonine + 1.27 L-Tryptophan + 2.3 L-Tyrosine + 1.78 UDP-N-acetylmuramate + 2.39 UMP + 4.12 L-Valine → 20000 ADP + 20000 H+ + 20000 Phosphate  (cytosol) Closed in the default model.

36. SA biomass 8 without ions
   0.01 10-Formyltetrahydrofolate + 0.42 1,2-Daicylglycerol (Saureus) + 1.27 LL-2,6-Diaminoheptanedioate + 0.01 SA Free Fatty Acids + 1.22 N-Acetyl-D-glucosamine 1-phosphate + 0.38 N-Acetyl-D-glucosamine + 6.6 L-Alanine + 3.11 AMP + 3.88 L-Arginine + 4.48 L-Asparagine + 4.48 L-Aspartate + 20000 ATP + 2.51 Cardiolipin (Saureus) + 2.2 CMP + 0.79 L-Cysteine + 0.76 dAMP + 0.53 dCMP + 0.012068 Diglucosyl-diacylglycerol (SA) 2 + 0.6 dGMP + 0.73 dTMP + 0.01 FAD + 0.23 D-Glucosamine 1-phosphate + 5.3 Glucosyl Phosphoglycerol (SA) + 8.72 L-Glutamine + 9.68 L-Glutamate + 3.51 Glycine + 4.01 GMP + 20000 H2O + 0.01 Heme O + 1.45 L-Histidine + 4.06 L-Isoleucine + 5.21 L-Leucine + 5.45 L-Lysine + 1.94 L-Methionine + 0.01 5,10-Methylenetetrahydrofolate + 0.01 NAD+ + 0.01 NADP+ + 0.01 Phosphatidylalanine_SA2 + 0.89 Phosphatidylethanolamine (Saureus) + 2.31 Phosphatidylglycerol (Saureus) + 0.01 Phosphatidylglycine_SA2 + 3.33 L-Phenylalanine + 0.01 Phosphatidylleucine_SA2 + 0.15 Phosphatidyllysine_SA2 + 2.12 L-Proline + 0.01 Putrescine + 2.6 L-Serine + 0.01 Siroheme + 0.01 Spermidine + 2.86 minor teichoic acid (acetylgalactosamine glucose phosphate, n=30) + 0.01 5,6,7,8-Tetrahydrofolate + 0.01 Thiamin + 2.54 L-Threonine + 1.27 L-Tryptophan + 2.3 L-Tyrosine + 1.78 UDP-N-acetylmuramate + 2.39 UMP + 4.12 L-Valine → 20000 ADP + 20000 H+ + 20000 Phosphate  (cytosol)

37. SA biomass 2 lipids only
   0.42 1,2-Diacylglycerol (E.coli) + 0.6 Diglucosyl Diglyceride (SA) + 0.01 SA Free Fatty Acids + 2.51 Cardiolipin (Ecoli) + 0.01 Phosphatidylananine_SA + 0.89 Phosphatidylethanolamine (ecoli) + 2.31 Phosphatidylglycerol (Ecoli) + 0.01 Phosphatidylglycine_SA + 0.01 Phosphatidylleucine_SA + 0.15 Phosphatidyllysine_SA → H2O  (cytosol) Closed in the default model.

38. L-serine deaminase (rev)
   L-Serine → Ammonium + Pyruvate  (cytosol)
   Genes: SA2319 and SA2318

39. spectinomycin 3"-adenylyltransferase
   Spectinomycin + ATP + H+ → 3''-Adenylylspectinomycin + Diphosphate  (cytosol)
   Genes: SA0765 or SA2385 or SA1481 or SA1952 or SA0049

40. glycerol teichoic acid synthesis (no sub, n=25)
   N-Acetyl-D-glucosamine + 25 CDPglycerol + UDP-N-acetyl-D-mannosamine → 25 CMP + glycerol teichoic acid (n=25), unlinked, unsubstituted + 26 H+ + UDP  (cytosol)
   Genes: SA0594 and SA0244 and (SA0595 or SA0243) and SA0597 and SA0593 and SA0596 and (SA0522 or SA0523) and SA0592

41. Glucosyl Phosphoglycerol Combination (SA)
   2 glycerol teichoic acid (n=25), unlinked, unsubstituted + 2 glycerol teichoic acid (n=25), unlinked, D-ala substituted + 2 glycerol teichoic acid (n=25), unlinked, glucose substituted → Glucosyl Phosphoglycerol (SA)  (cytosol)

42. glycerol techoic acid synthesis (D-ala, n=25)
   N-Acetyl-D-glucosamine + 25 D-Alanine + 25 ATP + 25 CDPglycerol + UDP-N-acetyl-D-mannosamine → 25 AMP + 25 CMP + glycerol teichoic acid (n=25), unlinked, D-ala substituted + 26 H+ + 25 Diphosphate + UDP  (cytosol)
   Genes: SA0594 and SA0244 and SA0795 and SA0793 and SA0796 and (SA0595 or SA0243) and SA0597 and SA0593 and SA0596 and (SA0522 or SA0523) and SA0592 and SA0794

43. glycerol teichoic acid synthesis (n=25, glucose sub)
   N-Acetyl-D-glucosamine + 25 CDPglycerol + UDP-N-acetyl-D-mannosamine + 25 UDPglucose → 25 CMP + glycerol teichoic acid (n=25), unlinked, glucose substituted + 51 H+ + 26 UDP  (cytosol)
   Genes: SA0594 and SA0244 and (SA0595 or SA0243) and SA0597 and SA0593 and SA0596 and (SA0523 or SA0522) and SA0592

44. uracil phosphoribosyltransferase (r)
   5-Phospho-alpha-D-ribose 1-diphosphate + Uracil ⇌ Diphosphate + UMP  (cytosol)
   Genes: SA1041 or SA1914

45. SA biomass only nucleutides
   3.11 AMP + 2.2 CMP + 0.76 dAMP + 0.53 dCMP + 0.6 dGMP + 0.73 dTMP + 4.01 GMP + 2.39 UMP → H2O  (cytosol) Closed in the default model.

46. SA biomass only amino acids
   6.6 L-Alanine + 3.88 L-Arginine + 4.48 L-Asparagine + 4.48 L-Aspartate + 0.79 L-Cysteine + 8.72 L-Glutamine + 8.72 L-Glutamate + 3.51 Glycine + 1.45 L-Histidine + 4.06 L-Isoleucine + 5.21 L-Leucine + 5.45 L-Lysine + 1.94 L-Methionine + 3.33 L-Phenylalanine + 2.12 L-Proline + 2.6 L-Serine + 2.54 L-Threonine + 1.27 L-Tryptophan + 2.3 L-Tyrosine + 4.12 L-Valine → H2O  (cytosol) Closed in the default model.

47. Cardiolipin Synthase (Saureus)
   0.04 Phosphatidylglycerol (Saureus) ⇌ 0.02 Cardiolipin (Saureus) + Glycerol  (cytosol)
   Genes: SA1891 or SA1155

48. glycerol kinase (reversible)
   ATP + Glycerol → ADP + Glycerol 3-phosphate + H+  (cytosol)
   Genes: SA1141

49. Phosphatidylglycerol synthase (Saureus)
   0.02 CDPdiacylglycerol (Saureus) + Glycerol 3-phosphate ⇌ CMP + H+ + 0.02 Phosphatidylglycerophosphate (Saureus)  (cytosol)
   Genes: SA1126

50. Phosphatidylglycerol phosphate phosphatase (Saureus)
   H2O + 0.02 Phosphatidylglycerophosphate (Saureus) → 0.02 Phosphatidylglycerol (Saureus) + Phosphate  (cytosol)
   Genes: SA1250